Nicotinate and nicotinamide metabolism in Leuconostoc mesenteroides subsp. mesenteroides (strain ATCC 8293 / NCDO 523)
Subsystem of Path2Models BMID000000141913, a genome-scale metabolic model of Leuconostoc mesenteroides subsp. mesenteroides (strain ATCC 8293 / NCDO 523). It holds 8 reactions and 7 genes.
The model assigns no subsystems; reactions are grouped by the KEGG pathway of their KEGG reaction, so a group may be only a fragment of its pathway. Arrows are two-way because the pipeline did not curate directions.

1. Nicotinate D-ribonucleotide:diphosphate phosphoribosyltransferase, EC 2.4.2.11
   H(+) + nicotinate + 5-phosphoribosyl diphosphate ⇌ diphosphate(3-) + nicotinate beta-D-ribonucleotide  (intracellular)
   Genes: LEUM_RS07535 [LEUM_1540]

2. ATP:nicotinamide-nucleotide adenylyltransferase, EC 2.7.7.1, 2.7.7.18
   H(+) + nicotinate beta-D-ribonucleotide + ATP ⇌ diphosphate(3-) + deamido-NAD(2-)  (intracellular)
   Genes: LEUM_RS08470 [LEUM_1738]

3. deamido-NAD+:ammonia ligase (AMP-forming), EC 6.3.1.5, 6.3.5.1
   H(+) + diphosphate(3-) + AMP + NAD(+) ⇌ NH4(+) + ATP + deamido-NAD(2-)  (intracellular)
   Genes: nadE [LEUM_1541]

4. Deamido-NAD+:L-glutamine amido-ligase (AMP-forming), EC 6.3.1.5, 6.3.5.1
   H2O + ATP + deamido-NAD(2-) + L-glutamine zwitterion ⇌ H(+) + diphosphate(3-) + AMP + NAD(+) + L-glutamate  (intracellular)
   Genes: nadE [LEUM_1541]

5. ATP:nicotinamide-nucleotide adenylyltransferase, EC 2.7.7.1, 2.7.7.18
   H(+) + ATP + beta-nicotinamide D-ribonucleotide ⇌ diphosphate(3-) + NAD(+)  (intracellular)
   Genes: LEUM_RS08470 [LEUM_1738]

6. ATP:NAD+ 2'-phosphotransferase, EC 2.7.1.23
   H(+) + NADP(+) + ADP ⇌ ATP + NAD(+)  (intracellular)
   Genes: LEUM_RS03310 [LEUM_0679]

7. NADPH:NAD+ oxidoreductase, EC 1.6.1.1, 1.6.1.2
   NADPH + NAD(+) ⇌ NADH(2-) + NADP(+)  (intracellular)
   Genes: LEUM_RS03310 [LEUM_0679]

8. N-ribosylnicotinamide ribohydrolase, EC 3.2.2.1, 3.2.2.3
   H(+) + nicotinamide + beta-D-ribose ⇌ beta-nicotinamide D-riboside + H2O  (intracellular)
   Genes: LEUM_RS01430 [LEUM_0296] or LEUM_RS03695 [LEUM_0759] or LEUM_RS03890 [LEUM_0798]

Genes: LEUM_RS08470, nadE, LEUM_RS07535, LEUM_RS01430, LEUM_RS03695, LEUM_RS03890, LEUM_RS03310